Transport in an organism or community that the file does not name (part 1 of 2)
Subsystem of iCHO3K_cho_prod_generic_unblocked (LewisLabUCSD/iCHO3K), a genome-scale metabolic model of an organism or community that the file does not name. It holds 370 reactions and 189 genes.
The model file names no subsystems; reactions are grouped by the subsystem or pathway that their identifiers have in BiGG, VMH, KEGG or MetaCyc, so a group may be only a fragment of its pathway.

reaction | equation | compartment | EC | gene rule | PMID
FSERterg: fser transport | fucosyl-polypeptide [endoplasmic reticulum] => fucosyl-polypeptide [Golgi apparatus] | several | - | - | -
MSERterg: mser transport | mser [endoplasmic reticulum] => mser [Golgi apparatus] | several | - | 100758826 or (100763187 and 100759386 and 100762780) or (100774608 and 100755854) or (100765486 and 100757844) or 100766669 or 100767043 or 100774358 | -
PCOREM3terg: pcorem3 transport | (galnac)1 (glcnac)1 (man)1 (ser/thr)1-Phosphate [endoplasmic reticulum] => (galnac)1 (glcnac)1 (man)1 (ser/thr)1-Phosphate [Golgi apparatus] | several | - | 100758826 or (100763187 and 100759386 and 100762780) or (100774608 and 100755854) or (100765486 and 100757844) or 100766669 or 100767043 or 100774358 | -
HMR_6813: Peroxidase | 5,6-Dihydroxyindole [cytosol] + 2 h2o [cytosol] + H+ [cytosol] + H+ [endoplasmic reticulum] <=> dopamine o-quinone [cytosol] + hydrogen peroxide [cytosol] + 2 h2o [endoplasmic reticulum] | several | - | 100757792 or 100774668 or 100754867 or 100751941 or 100751071 | -
ACGAMtl: Postulated transport reaction | n-acetyl-d-glucosamine [lysosome] <=> n-acetyl-d-glucosamine [endoplasmic reticulum] | several | - | - | -
2HOGOAT3t: Transport of 2-Hydroxy-Glutarate, Extracellular, Antiport | 2-hydroxyglutarate [cytosol] + 2-oxoglutarate [extracellular space] <=> 2-hydroxy-glutarate [extracellular space] + 2-oxoglutarate [cytosol] | several | - | 100756399 | -
AKGACONtm: Mitochondrial Carrier (MC) TCDB:2.A.29.7.2 | cis-aconitate [mitochondrion] + 2-oxoglutarate [cytosol] <=> cis-aconitate [cytosol] + 2-oxoglutarate [mitochondrion] | several | - | 100751442 | -
CITACONtm: Mitochondrial Carrier (MC) TCDB:2.A.29.7.2 | cis-aconitate [cytosol] + citrate [mitochondrion] <=> cis-aconitate [mitochondrion] + citrate [cytosol] | several | - | 100751442 | -
ICITACONtm: Mitochondrial Carrier (MC) TCDB:2.A.29.7.2 | cis-aconitate [cytosol] + isocitrate [mitochondrion] <=> cis-aconitate [mitochondrion] + isocitrate [cytosol] | several | - | 100751442 | -
MALACONtm: Mitochondrial Carrier (MC) TCDB:2.A.29.7.2 | cis-aconitate [mitochondrion] + (s)-malate(2-) [cytosol] <=> cis-aconitate [cytosol] + (s)-malate(2-) [mitochondrion] | several | - | 100751442 | -
OXAACONtm: Mitochondrial Carrier (MC) TCDB:2.A.29.7.2 | cis-aconitate [mitochondrion] + oxalate [cytosol] <=> cis-aconitate [cytosol] + oxalate [mitochondrion] | several | - | 100751442 | -
PEPACONtm: Mitochondrial Carrier (MC) TCDB:2.A.29.7.2 | cis-aconitate [mitochondrion] + phosphoenolpyruvate [cytosol] <=> cis-aconitate [cytosol] + phosphoenolpyruvate [mitochondrion] | several | - | 100751442 | -
SUCCACONtm: Mitochondrial Carrier (MC) TCDB:2.A.29.7.2 | cis-aconitate [mitochondrion] + succinate [cytosol] <=> cis-aconitate [cytosol] + succinate [mitochondrion] | several | - | 100751442 | -
SUCCt2m: succinate transport, mitochondrial | phosphate [mitochondrion] + succinate [cytosol] <=> phosphate [cytosol] + succinate [mitochondrion] | several | - | 100766192 | -
r0821: Dicarboxylate/tricarboxylate carrier (fum:succ), mitochondrial | fumarate [cytosol] + succinate [mitochondrion] <=> fumarate [mitochondrion] + succinate [cytosol] | several | - | 100766192 | -
r0913: Isocitrate/malate carrier, mitochondrial | isocitrate [mitochondrion] + (s)-malate(2-) [cytosol] <=> isocitrate [cytosol] + (s)-malate(2-) [mitochondrion] | several | - | 100751442 | -
r0917: Isocitrate/citrate carrier, mitochondrial | citrate [cytosol] + isocitrate [mitochondrion] <=> citrate [mitochondrion] + isocitrate [cytosol] | several | - | 100751442 | -
r2373: Mitochondrial Carrier (MC) TCDB:2.A.29.7.2 | 2-oxoglutarate [cytosol] + citrate [mitochondrion] <=> 2-oxoglutarate [mitochondrion] + citrate [cytosol] | several | - | 100751442 | -
r1147: Oxoglutarate/isocitrate carrier, mitochondrial | 2-oxoglutarate [cytosol] + isocitrate [mitochondrion] <=> 2-oxoglutarate [mitochondrion] + isocitrate [cytosol] | several | - | 100751442 | -
3MOPte: Transport of 3-methyl-2-oxopentanoate | (s)-3-methyl-2-oxopentanoate [extracellular space] <=> (s)-3-methyl-2-oxopentanoate [cytosol] | several | - | - | -
ABTti: L-arabinitol transport via passive diffusion | l arabinitol c5h12o5 [cytosol] => l arabinitol c5h12o5 [extracellular space] | several | - | - | -
ACGLUte: Transport of N-Acetyl-L-Glutamate, Diffusion | n-acetyl-l-glutamate [cytosol] <=> n-acetyl-l-glutamate [extracellular space] | several | - | - | -
ACN13ACNGALGBSIDEte: acn13acngalgbside hs transport | sialyl (1,3) sialyl (2,6) galactosylgloboside [cytosol] <=> sialyl (1,3) sialyl (2,6) galactosylgloboside [extracellular space] | several | - | - | -
ACN23ACNGALGBSIDEte: acn23acngalgbside transport | sialyl (2,3) sialyl (2,6) galactosylgloboside [cytosol] <=> sialyl (2,3) sialyl (2,6) galactosylgloboside [extracellular space] | several | - | - | -
ACNACNGALGBSIDEte: acnacngalgbside hs transport | disialyl galactosylgloboside [cytosol] <=> disialyl galactosylgloboside [extracellular space] | several | - | - | -
ACGAMtg: N-acetyl-glucosamine golgi transport | n-acetyl-d-glucosamine [Golgi apparatus] <=> n-acetyl-d-glucosamine [cytosol] | several | - | 100689208 | -
1A2425THVITD2tm: 1-alpha,24R,25-Trihydroxyvitamin D2 transport from mitochondria | 1-alpha,24r,25-trihydroxyvitamin d2 [mitochondrion] => 1-alpha,24r,25-trihydroxyvitamin d2 [cytosol] | several | - | - | -
1A2425THVITD2t: 1-alpha,24R,25-Trihydroxyvitamin D2 transport from cytosol | 1-alpha,24r,25-trihydroxyvitamin d2 [cytosol] => 1-alpha,24r,25-trihydroxyvitamin d2 [extracellular space] | several | - | - | -
ADOCBLtm: Adenosylcobalamine transport, mitochondrial | adenosylcobalamin [mitochondrion] => adenosylcobalamin [cytosol] | several | - | - | -
CBLTDe: release of B12 by simple diffusion | adenosylcobalamin [cytosol] <=> adenosylcobalamin [extracellular space] | several | - | - | -
SameRxns019 | adenosylcobalamin [mitochondrion] <=> adenosylcobalamin [extracellular space] | several | - | - | -
AHCYStd: diffusion of S-Adenosyl-L-homocysteine | s-adenosyl-l-homocysteine [mitochondrion] <=> s-adenosyl-l-homocysteine [cytosol] | several | - | - | -
5HYDROXt: 5-Hydroxyureate transport via diffusion | 5-hydroxyisourate [peroxisome] <=> 5-hydroxyisourate [cytosol] | several | - | - | -
ARACHCOAtr: fatty acyl-CoA transport via diffusion | arachidyl coenzyme a [cytosol] <=> arachidyl coenzyme a [endoplasmic reticulum] | several | - | 100774950 or 100765865 or 100765055 | -
ARACHDCOAtr: fatty acyl-CoA transport via diffusion | c20:4-coa [cytosol] <=> c20:4-coa [endoplasmic reticulum] | several | - | 100774950 or 100765865 or 100765055 | -
BiGGRxn56 | h2o [cytosol] + atp c10h12n5o13p3 [cytosol] + calcium(2+) [endoplasmic reticulum] <=> H+ [cytosol] + adp c10h12n5o10p2 [cytosol] + phosphate [cytosol] + calcium [cytosol] | several | - | 100751820 or 100763714 or 100765106 or 100772976 | -
ADPt4: ADP, calcium cotransport | adp c10h12n5o10p2 [cytosol] + calcium [cytosol] => adp c10h12n5o10p2 [mitochondrion] + calcium(2+) [mitochondrion] | several | - | 100750391 or 100755982 | -
CAtm7: calcium / sodium antiporter (1:3), mitochondrial | calcium(2+) [mitochondrion] + 3 sodium [cytosol] <=> calcium [cytosol] + 3 sodium (1+) [mitochondrion] | several | - | 100765404 or 100760799 or 100765653 | -
CA2te: calcium (Ca+2) transport out via proton antiport (periplasm) | calcium [cytosol] + H+ [extracellular space] => calcium [extracellular space] + H+ [cytosol] | several | - | 100764264 | -
AMPt4: AMP, calcium cotransport | amp c10h12n5o7p [cytosol] + calcium [cytosol] => amp c10h12n5o7p [mitochondrion] + calcium(2+) [mitochondrion] | several | - | 100750391 or 100754168 or 100755982 | -
ATPt4: ATP, calcium cotransport | atp c10h12n5o13p3 [cytosol] + calcium [cytosol] => atp c10h12n5o13p3 [mitochondrion] + calcium(2+) [mitochondrion] | several | - | 100750391 or 100755982 | -
CA2tm: Calcium uptake, mitochondrial | calcium [cytosol] => calcium(2+) [mitochondrion] | several | - | (100774187 or 100765792 or 100761812) and 100765870 and 100762628 and 100759230 and 100763005 | -
Pit4: Pi, calcium cotransport | calcium [cytosol] + phosphate [cytosol] => calcium(2+) [mitochondrion] + phosphate [mitochondrion] | several | - | - | -
NAtm: sodium proton antiporter (H:NA is 1:1) | H+ [mitochondrion] + sodium [cytosol] <=> H+ [cytosol] + sodium (1+) [mitochondrion] | several | - | 100765773 | -
2HOGNatm: Transport of 2-hydroxyglutarate, Mitochondrial | 2-hydroxyglutarate [cytosol] + sodium [cytosol] <=> 2-hydroxyglutarate [mitochondrion] + sodium (1+) [mitochondrion] | several | - | - | -
ALAt4rev: Alanine-Sodium symporter, reversible | l-alanine [extracellular space] + sodium [extracellular space] <=> l-alanine [cytosol] + sodium [cytosol] | several | - | 100758864 or 100769158 or (100762288 and 100772552) or (100762288 and 100772257) | -
r1434: Transport reaction | l-alanine [cytosol] => l-alanine [mitochondrion] | several | - | - | -
ASNt4rev: L-asparagine transport in via sodium symport, reversible | l-asparagine [extracellular space] + sodium [extracellular space] <=> l-asparagine [cytosol] + sodium [cytosol] | several | - | 100758864 | -
BiGGEx09 | hyaluronan [extracellular space] => hyaluronan [cytosol] | several | - | - | -
BiGGRxn76 | hyaluronan [cytosol] <=> hyaluronan [lysosome] | several | - | 100752414 or 100752718 or 100753318 or 100758272 or 100759479 or 100759710 or 100759996 or 100760289 or 100760429 or 100764094 or 100767253 or 103158809 | -
BiGGRxn05 | 4 H+ [extracellular space] + 4 iron (fe2+) [extracellular space] + o2 [extracellular space] <=> 2 h2o [extracellular space] + 4 iron (fe3+) [cytosol] | several | - | 100773523 | -
FE3MTP1: transport of ferrous iron into blood | iron (fe3+) [cytosol] => iron (fe3+) [extracellular space] | several | - | 100770310 | -
CDPRBTLtg: CDP-ribitol transport | cdp-ribitol [cytosol] => cdp-ribitol [Golgi apparatus] | several | - | 100689188 or 100772617 or 100751194 or 100689176 or 100769511 or 100769795 or 100771829 or (100762288 and 100772257) or (100762288 and 100772552) | -
CDPtg: CDP intracellular transport | cdp c9h12n3o11p2 [cytosol] <=> CDP [Golgi apparatus] | several | - | 100767098 or 100754504 | -
AMETtd: diffusion of S-Adenosyl-L-methionine | s-adenosyl-l-methionine [cytosol] <=> s-adenosyl-l-methionine [mitochondrion] | several | - | 100769239 | -
ARACHCOAtcx: fatty acid intracellular transport | arachidyl coenzyme a [cytosol] + atp c10h12n5o13p3 [cytosol] + h2o [cytosol] => adp c10h12n5o10p2 [cytosol] + arachidyl coenzyme a [peroxisome] + H+ [cytosol] + phosphate [cytosol] | several | - | 100774950 or 100765865 or 100765055 | -
CRVNCOAtr: fatty acyl-CoA transport via diffusion | cervonyl coenzyme a [endoplasmic reticulum] <=> cervonyl coenzyme a [cytosol] | several | - | - | -
CRVNCOAtx: fatty acid intracellular transport | atp c10h12n5o13p3 [cytosol] + cervonyl coenzyme a [cytosol] + h2o [cytosol] => adp c10h12n5o10p2 [cytosol] + cervonyl coenzyme a [peroxisome] + H+ [cytosol] + phosphate [cytosol] | several | - | - | -
DCSPTN1COAtr: fatty acyl-CoA transport via diffusion | docosa-4,7,10,13,16-pentaenoyl coenzyme a [cytosol] <=> docosa-4,7,10,13,16-pentaenoyl coenzyme a [endoplasmic reticulum] | several | - | - | -
DDRxns061 | deoxycholate [endoplasmic reticulum] <=> deoxycholate [extracellular space] | several | - | - | -
DDRxns060 | deoxycholate [cytosol] <=> deoxycholate [extracellular space] | several | - | - | -
DDRxns064 | 7alpha-hydroxycholesterol [cytosol] <=> 7 alpha-hydroxycholesterol [endoplasmic reticulum] | several | - | - | -
DDRxns065 | lithocholate [endoplasmic reticulum] <=> lithocholate [extracellular space] | several | - | - | -
CHTNte: Chitin transport | chtn c [extracellular space] <=> chtn c [cytosol] | several | - | - | -
CLCFTRte: Chloride Transport by Cftr | chloride [cytosol] <=> chloride [extracellular space] | several | - | 100754506 | -
SameRxns086 | chloride [lysosome] <=> chloride [extracellular space] | several | - | - | -
SameRxns085 | chloride [nucleus] <=> chloride [extracellular space] | several | - | - | -
SameRxns133 | chloride [peroxisome] <=> chloride [extracellular space] | several | - | - | -
CREATt: Creatine transport (proton symport) | creatine cytosol [extracellular space] + H+ [extracellular space] <=> creatine cytosol [cytosol] + H+ [cytosol] | several | - | 100767935 | -
CYSt4rev: L-cysteine reversible transport via sodium symport | l-cysteine [extracellular space] + sodium [extracellular space] <=> l-cysteine [cytosol] + sodium [cytosol] | several | - | 100758864 or (100762288 and 100772257) or (100762288 and 100772552) | -
DALAt2r: D-alanine transport via proton symport | d-alanine [extracellular space] + H+ [extracellular space] <=> d-alanine [cytosol] + H+ [cytosol] | several | - | 100765800 or 100766093 or 100759799 | -
DDRxns062 | taurodeoxycholate [cytosol] <=> taurodeoxycholate [extracellular space] | several | - | - | -
DDRxns182 | maltotriose c18h32o16 [cytosol] <=> maltotriose c18h32o16 [extracellular space] | several | - | - | -
DDRxns183 | maltotriose c18h32o16 [lysosome] <=> maltotriose c18h32o16 [extracellular space] | several | - | - | -
DDRxns184 | maltoheptaose [cytosol] <=> maltoheptaose [extracellular space] | several | - | 100761164 | -
DGCHOLt2e: Active transport | chenodeoxyglycocholate [extracellular space] + lepidimoide [extracellular space] <=> chenodeoxyglycocholate [cytosol] + lepidimoide [cytosol] | several | - | - | -
GCHOLAt2e: Na(+)/bile acid cotransporter, Active transport | glycocholate [extracellular space] + lepidimoide [extracellular space] <=> glycocholate [cytosol] + lepidimoide [cytosol] | several | - | - | -
COAtm: CoA transporter | CoA [cytosol] <=> CoA [mitochondrion] | several | - | 100761558 | -
CTPtm: CTP diffusion in mitochondrion | ctp c9h12n3o14p3 [cytosol] <=> ctp c9h12n3o14p3 [mitochondrion] | several | - | 100764208 | -
DAG_Hstem: diacylglycerol mitochondrion transport | Diacylglycerol [cytosol] => Diacylglycerol [mitochondrion] | several | - | 100765800 or 100766093 | -
DATPtm: transport of dATP into mitochondria | datp c10h12n5o12p3 [cytosol] => datp c10h12n5o12p3 [mitochondrion] | several | - | - | -
DCTPtm: transport of dCTP into mitochondria | dctp c9h12n3o13p3 [cytosol] => dctp c9h12n3o13p3 [mitochondrion] | several | - | - | -
DLNLCGCOAtcx: fatty acid intracellular transport | atp c10h12n5o13p3 [cytosol] + dihomo-gamma-linolenyl coenzyme a [cytosol] + h2o [cytosol] <=> adp c10h12n5o10p2 [cytosol] + dihomo-gamma-linolenyl coenzyme a [peroxisome] + H+ [cytosol] + phosphate [cytosol] | several | - | - | -
DOCOSECOAtr: fatty acyl-CoA transport via diffusion | Docosenoyl-CoA [cytosol] <=> Docosenoyl-CoA [endoplasmic reticulum] | several | - | - | -
EDRxns035 | (5z,9e,14z)-(8xi,11r,12s)-11,12-epoxy-8-hydroxyicosa-5,9,14-trienoate [endoplasmic reticulum] <=> (5z,9e,14z)-(8xi,11r,12s)-11,12-epoxy-8-hydroxyicosa-5,9,14-trienoate [extracellular space] | several | - | 100774950 | -
EDRxns036 | (5z,9e,14z)-(8xi,11r,12s)-11,12-epoxy-8-hydroxyicosa-5,9,14-trienoate [cytosol] <=> (5z,9e,14z)-(8xi,11r,12s)-11,12-epoxy-8-hydroxyicosa-5,9,14-trienoate [extracellular space] | several | - | 100774950 | -
EDRxns038 | (5z,9e,14z)-(8xi,11r,12s)-11,12-epoxy-8-hydroxyicosa-5,9,14-trienoate [peroxisome] <=> (5z,9e,14z)-(8xi,11r,12s)-11,12-epoxy-8-hydroxyicosa-5,9,14-trienoate [extracellular space] | several | - | 100774950 | -
DOCO13ACtr: fatty acid transport via diffusion | 13z)-13-docosenoic acid [extracellular space] <=> 13z)-13-docosenoic acid [cytosol] | several | - | 100774950 or 100754190 or 100752129 or 100765865 or 100765567 or 100774029 | -
FUCGALGBSIDEte: fucgalgbside hs transport | fucosyl galactosylgloboside [cytosol] <=> fucosyl galactosylgloboside [extracellular space] | several | - | - | -
GALACGLCGALGBSIDEte: galacglcgalgbside hs transport | gal-glcnac-gal globoside [cytosol] <=> gal-glcnac-gal globoside [extracellular space] | several | - | - | -
GALGALGALTHCRMte: galgalgalthcrm hs transport | gal-gal-gal-gal-gal-glc-cer [cytosol] <=> gal-gal-gal-gal-gal-glc-cer [extracellular space] | several | - | - | -
DTTPtm: transport of dTTP into mitochondria | dttp c10h13n2o14p3 [cytosol] => dttp c10h13n2o14p3 [mitochondrion] | several | - | - | -
FORt2m: formate mitochondrial transport | formate [mitochondrion] <=> formate [cytosol] | several | - | - | -
DMNONCOAtcx: Sterol carrier protein 2 | atp c10h12n5o13p3 [cytosol] + 4,8 dimethylnonanoyl-coa [cytosol] + h2o [cytosol] <=> adp c10h12n5o10p2 [cytosol] + 4,8 dimethylnonanoyl-coa [peroxisome] + H+ [cytosol] + phosphate [cytosol] | several | - | - | -
EICOSTETCOAtcx: fatty acid intracellular transport | atp c10h12n5o13p3 [cytosol] + eicosatetranoyl coenzyme a [cytosol] + h2o [cytosol] => adp c10h12n5o10p2 [cytosol] + eicosatetranoyl-coa; (8z,11z,14z,17z)-eicosatetraenoyl-coa [peroxisome] + H+ [cytosol] + phosphate [cytosol] | several | - | 100769988 and 100758232 | -
GAUGEEx9 | geranyl diphosphate [peroxisome] <=> geranyl diphosphate [cytosol] | several | - | - | -
GDPtr: GDP cytosol - ER transport | gdp c10h12n5o11p2 [cytosol] <=> GDP [endoplasmic reticulum] | several | - | - | -
HEXCCOAtr: fatty acyl-CoA transport via diffusion | hexacosanoyl coa n c260coa c47h82n7o17p3s [endoplasmic reticulum] <=> hexacosanoyl coa n c260coa c47h82n7o17p3s [cytosol] | several | - | - | -
SameRxns023 | hexacosanoyl-coa (n-c26:0coa) [mitochondrion] <=> hexacosanoyl coa n c260coa c47h82n7o17p3s [cytosol] | several | - | - | -
GLCt1r: glucose transport (uniport), cytosolic | d-glucose [extracellular space] => d-glucose [cytosol] | several | - | 100753506 or 100750908 or 100770570 or 100766656 or 100769228 or 100773299 or 100761956 or 100752981 or 100774864 or 100769616 | -
GLCt2r: glucose transport in via proton symport, cytosolic | d-glucose [extracellular space] + H+ [extracellular space] <=> d-glucose [cytosol] + H+ [cytosol] | several | - | 100750542 | -
GLNt4rev: L-glutamine reversible transport via sodium symport | l-glutamine [extracellular space] + sodium [extracellular space] <=> l-glutamine [cytosol] + sodium [cytosol] | several | - | 100758864 or (100762288 and 100772257) or (100762288 and 100772552) | -
r2525: Major Facilitator(MFS) TCDB:2.A.1.44.1 | l-glutamine [extracellular space] <=> l-glutamine [cytosol] | several | - | 100757617 | -
GLYt4rev: glycine transport via sodium symport reversible | glycine [extracellular space] + sodium [extracellular space] <=> glycine [cytosol] + sodium [cytosol] | several | - | 100758864 or 100769158 or (100762288 and 100772257) or (100762288 and 100772552) | -
HDCEAtr: fatty acid transport via diffusion | hexadecenoate (n-c16:1) [extracellular space] <=> hexadecenoate (n-c16:1) [cytosol] | several | - | 100774950 or 100774029 or 100754190 | -
HMR_0155 | butyrate (n-c4:0) [extracellular space] <=> butyrate (n-c4:0) [cytosol] | several | - | 100774029 or 100761139 or 100774950 or 100765055 or 100752129 or 100754451 or 100769104 or 100752143 or 100762553 or 100765865 or 100767370 or 100760812 or 100761683 or 100761969 | -
GLYC3Ptmc: glycerol-3-phopshate transport, cytoplasm | glycerol 3-phosphate [mitochondrion] <=> glycerol 3-phosphate [cytosol] | several | - | - | -
GTPtm: GTP diffusion in mitochondrion | gtp c10h12n5o14p3 [cytosol] <=> gtp c10h12n5o14p3 [mitochondrion] | several | - | 100764208 | -
HMR_1694: Propanoyl Coenzyme A C-Acyltransferase | 3alpha,7alpha-dihydroxy-5beta-cholestanate [cytosol] <=> 3alpha,7alpha-dihydroxy-5beta-cholestanate [mitochondrion] | several | - | 100754813 or 100758239 or 100765544 or 100765829 | -
HMR_2116 | H+ [cytosol] + calciol; (+)-vitamin d3 [cytosol] <=> H+ [mitochondrion] + calciol; (+)-vitamin d3 [mitochondrion] | several | - | 103159499 | -
LGNCCOAtr: fatty acyl-CoA transport via diffusion | Lignoceroyl coenzyme A [endoplasmic reticulum] <=> Lignoceroyl coenzyme A [cytosol] | several | - | - | -
LGNCCOAtcx: transport of lignocericyl coenzyme A from cytosol to peroxisome. | atp c10h12n5o13p3 [cytosol] + h2o [cytosol] + Lignoceroyl coenzyme A [cytosol] => adp c10h12n5o10p2 [cytosol] + H+ [cytosol] + Lignoceroyl coenzyme A [peroxisome] + phosphate [cytosol] | several | - | 100769988 and 100758232 | -
LNLNCACOAtr: fatty acyl-CoA transport via diffusion | (9Z,12Z,15Z-Octadecatrienoyl) coenzyme A [endoplasmic reticulum] <=> (9Z,12Z,15Z-Octadecatrienoyl) coenzyme A [cytosol] | several | - | - | -
GapFill-R07933 | o2 [cytosol] + (9Z,12Z,15Z-Octadecatrienoyl) coenzyme A [cytosol] + ferrocytochrome c [mitochondrion] + 2 H+ [cytosol] <=> 2 h2o [cytosol] + stearidonyl coenzyme a [cytosol] + ferricytochrome c [mitochondrion] | several | - | 100757464 | -
HMR_9590 | 2 H+ [extracellular space] + sulfate [extracellular space] => 2 H+ [cytosol] + sulfate [cytosol] | several | - | 103159861 or 100762932 | -
SameRxns099 | sulfate [nucleus] <=> sulfate [cytosol] | several | - | - | -
HMR_9610: Na+/succinate symporter | sodium [extracellular space] + succinate [extracellular space] => sodium [cytosol] + succinate [cytosol] | several | - | 100767335 | -
INSt2: Inosine Transport in via Proton Symport, Reversible | H+ [extracellular space] + inosine [extracellular space] <=> H+ [cytosol] + inosine [cytosol] | several | - | 100758335 | -
LEUt4rev: L-leucine transport in via sodium symport - reversible | l-leucine [extracellular space] + sodium [extracellular space] <=> l-leucine [cytosol] + sodium [cytosol] | several | - | 100758864 or 100769158 or (100762288 and 100772257) or (100762288 and 100772552) | -
LYStiDF: L-lysine transport via diffusion | l-lysinium(1+) [extracellular space] <=> l-lysinium(1+) [cytosol] | several | - | 100689176 or 100772617 or 100771829 | -
MAL_Lte: Transport of L-malate | (s)-malate(2-) [extracellular space] <=> (s)-malate(2-) [cytosol] | several | - | - | -
HMR_6578 | atp c10h12n5o13p3 [Golgi apparatus] <=> atp c10h12n5o13p3 [cytosol] | several | - | 100758971 or 100689412 or 100762124 or 100774203 or 100758528 or 100763679 or 100758514 | -
HMR_7743 | gdp c10h12n5o11p2 [cytosol] + H+ [cytosol] <=> gdp c10h12n5o11p2 [Golgi apparatus] + H+ [Golgi apparatus] | several | - | 100754505 or 100750532 or 100750358 | -
HMR_5420 | iron (fe2+) [cytosol] => iron (fe2+) [mitochondrion] | several | - | 100772406 or 100753159 | -
ILEt5m: Isoleucine mitochondrial transport | l-isoleucine [cytosol] <=> l-isoleucine [mitochondrion] | several | - | - | -
ITPtm: ITP diffusion in mitochondrion | itp c10h11n4o14p3 [cytosol] <=> itp(3-) [mitochondrion] | several | - | 100764208 | -
HMR_3017 | 13z-eicosenoyl coenzyme a [cytosol] + atp c10h12n5o13p3 [cytosol] + h2o [cytosol] => 13z-eicosenoyl coenzyme a [peroxisome] + adp c10h12n5o10p2 [cytosol] + H+ [cytosol] + phosphate [cytosol] | several | - | 100751753 or 100751172 or 100769988 or 100752334 or 100770734 or 100752633 or 100751465 or 100769696 or 100770274 or 100752040 or 100769119 | -
OCTD11ECOAtr: fatty acyl-CoA transport via diffusion | cis-vaccenoyl CoA [endoplasmic reticulum] <=> cis-vaccenoyl CoA [cytosol] | several | - | - | -
METt4rev: L-methionine transport in via sodium symport, reversible | l-methionine [extracellular space] + sodium [extracellular space] <=> l-methionine [cytosol] + sodium [cytosol] | several | - | 100758864 or (100762288 and 100772257) or (100762288 and 100772552) | -
NODe | nitric oxide [cytosol] <=> nitric oxide [extracellular space] | several | - | - | -
ORNtiDF: ornithine transport via diffusion | ornithine [extracellular space] <=> ornithine [cytosol] | several | - | 100689176 or 100772617 or 100771829 | -
OROTi: urate transport | (s)-lactate [cytosol] + orotate c5h3n2o4 [extracellular space] <=> (s)-lactate [extracellular space] + orotate c5h3n2o4 [cytosol] | several | - | 100756772 | -
PHEACGLYte: Secretion of Phenylacetylglycine | phenylacetylglycine [cytosol] => phenylacetylglycine [extracellular space] | several | - | 100757367 | -
PHEt4rev: L-phenylalanine transport in via sodium symport - reversible | l-phenylalanine [extracellular space] + sodium [extracellular space] <=> l-phenylalanine [cytosol] + sodium [cytosol] | several | - | 100758864 or (100762288 and 100772257) or (100762288 and 100772552) | -
r1455: Transport reaction | H+ [cytosol] + l-phenylalanine [cytosol] => H+ [mitochondrion] + l-phenylalanine [mitochondrion] | several | - | - | -
PHEMEtabc: Heme transport to cytosol via ABC system | atp c10h12n5o13p3 [cytosol] + h2o [cytosol] + protoheme c34h30fen4o4 [mitochondrion] => adp c10h12n5o10p2 [cytosol] + H+ [cytosol] + protoheme c34h30fen4o4 [cytosol] + phosphate [cytosol] | several | - | 100766714 | -
OCCOAtcx: fatty acid intracellular transport | atp c10h12n5o13p3 [cytosol] + h2o [cytosol] + octenoyl coenzyme a [cytosol] <=> adp c10h12n5o10p2 [cytosol] + H+ [cytosol] + octanoyl-coa (n-c8:0coa) [peroxisome] + phosphate [cytosol] | several | - | - | -
SPH1Ptr: sph1p intracellular transport | sphinganine 1 phosphate c18h39no5p [cytosol] <=> sphinganine 1 phosphate c18h39no5p [endoplasmic reticulum] | several | - | - | -
PIt7: phosphate transport in/out via three Na+ symporter | 3 sodium [extracellular space] + phosphate [extracellular space] <=> 3 sodium [cytosol] + phosphate [cytosol] | several | - | 100756142 or 100755554 or 100755263 or 100755850 or 100771562 or 100759469 | -
PROSTGA1t5e: Organic anion transporter 5 Utilized transport | prostaglandin a1 [extracellular space] <=> prostaglandin a1 [cytosol] | several | - | 100758921 | -
PROSTGC1t5e: Organic anion transporter 5 Utilized transport | prostaglandin c1 [extracellular space] <=> prostaglandin c1 [cytosol] | several | - | 100758921 | -
PROt4rev: Na+/Proline-L symporter, reversible | l-proline [extracellular space] + sodium [extracellular space] <=> l-proline [cytosol] + sodium [cytosol] | several | - | 100758864 | -
PTCRTD: diffusion of putriscine into the endothelial cells | putrescine [extracellular space] <=> putrescine [cytosol] | several | - | - | -
SBT_Dtde: D-sorbitol transport, extracellular | Sorbitol [cytosol] <=> Sorbitol [extracellular space] | several | - | - | -
SPMTDe: SPMTDe transport | spermidine [extracellular space] <=> spermidine [cytosol] | several | - | - | -
SameRxns004: L-ascorbate transport via facilitated diffusion | l-ascorbate [endoplasmic reticulum] <=> l-ascorbate [cytosol] | several | - | - | -
SameRxns035: fatty acyl-CoA transport via diffusion | nervonyl coenzyme a [endoplasmic reticulum] <=> nervonyl coenzyme a [cytosol] | several | - | - | -
SameRxns026 | nervonyl coa; (z)-tetracos-15-enoyl coa [mitochondrion] <=> nervonyl coenzyme a [cytosol] | several | - | - | -
SameRxns036: fatty acyl-CoA transport via diffusion | 9-octadecenoyl-coa; cis-9-octadecenoyl-coa [endoplasmic reticulum] <=> 9-octadecenoyl-coa; cis-9-octadecenoyl-coa [cytosol] | several | - | - | -
ODECOAtcx: fatty acid intracellular transport | atp c10h12n5o13p3 [cytosol] + h2o [cytosol] + 9-octadecenoyl-coa; cis-9-octadecenoyl-coa [cytosol] <=> adp c10h12n5o10p2 [cytosol] + H+ [cytosol] + 9-octadecenoyl coenzyme a [peroxisome] + phosphate [cytosol] | several | - | - | -
PostulatedtRXN20: Postulated transport reaction | 9-octadecenoyl-coa; cis-9-octadecenoyl-coa [cytosol] <=> 9-octadecenoyl-coa; cis-9-octadecenoyl-coa [mitochondrion] | several | - | - | -
SameRxns040 | l-serine [endoplasmic reticulum] <=> l-serine [cytosol] | several | - | - | -
SameRxns041 | l-serine [Golgi apparatus] <=> l-serine [cytosol] | several | - | - | -
SameRxns045 | d-galactosyl-n-acylsphingosine [endoplasmic reticulum] <=> d-galactosyl-n-acylsphingosine [cytosol] | several | - | - | -
SameRxns044 | d-galactosyl-n-acylsphingosine [nucleus] <=> d-galactosyl-n-acylsphingosine [cytosol] | several | - | - | -
SameRxns054 | alpha-Cehc [endoplasmic reticulum] <=> alpha-Cehc [extracellular space] | several | - | - | -
SameRxns055 | alpha-Cehc [lysosome] <=> alpha-Cehc [extracellular space] | several | - | - | -
SameRxns056 | gama-carboxyethyl-hydroxychroman [endoplasmic reticulum] <=> gama-carboxyethyl-hydroxychroman [extracellular space] | several | - | - | -
SameRxns057 | gama-carboxyethyl-hydroxychroman [lysosome] <=> gama-carboxyethyl-hydroxychroman [extracellular space] | several | - | - | -
SameRxns058 | alpha-cehc-glucuronide [endoplasmic reticulum] <=> alpha-cehc-glucuronide [extracellular space] | several | - | - | -
SameRxns059 | alpha-cehc-glucuronide [lysosome] <=> alpha-cehc-glucuronide [extracellular space] | several | - | - | -
SameRxns060 | gama-cehc-glucuronide [endoplasmic reticulum] <=> gama-cehc-glucuronide [extracellular space] | several | - | - | -
SameRxns061 | gama-cehc-glucuronide [lysosome] <=> gama-cehc-glucuronide [extracellular space] | several | - | - | -
SameRxns110 | phosphatidylinositol 4,5-bisphosphate [endoplasmic reticulum] <=> phosphatidylinositol 4,5-bisphosphate [cytosol] | several | - | - | -
SameRxns109 | phosphatidylinositol 4,5-bisphosphate [Golgi apparatus] <=> phosphatidylinositol 4,5-bisphosphate [cytosol] | several | - | - | -
SameRxns128 | w hydroxy testosterone; 19-hydroxytestosterone [endoplasmic reticulum] <=> w hydroxy testosterone; 19-hydroxytestosterone [extracellular space] | several | - | - | -
SameRxns129 | acetate [endoplasmic reticulum] <=> acetate [extracellular space] | several | - | - | -
SameRxns132 | bilirubin monoglucuronide [endoplasmic reticulum] <=> bilirubin monoglucuronide [extracellular space] | several | - | - | -
GPHCTS1: Glycoside-Pentoside-Hexuronide (GPH):Cation Symporter TCDB:2.A.28.1.1 | 2 sodium [extracellular space] + bilirubin monoglucuronide [extracellular space] => 2 sodium [cytosol] + bilirubin monoglucuronide [cytosol] | several | - | - | -
SameRxns166 | all-trans-retinol [extracellular space] => all-trans-retinol [endoplasmic reticulum] | several | - | - | -